One subsystem of EMBL GEMs Bacteroides caccae ATCC 43185, a genome-scale metabolic model of Bacteroides caccae ATCC 43185: 10 reactions and 9 genes.
The model file names no subsystems; reactions are grouped by the subsystem or pathway that their identifiers have in BiGG, VMH, KEGG or MetaCyc, so a group may be only a fragment of its pathway.

1. Alanine glyoxylate aminotransferase  irreversible, EC 2.6.1.44
   L-Alanine + Glyoxylate <-> Glycine + Pyruvate  (cytosol)

2. Glycine hydroxymethyltransferase, reversible, EC 2.1.2.1
   L-Serine + 5,6,7,8-Tetrahydrofolate <-> Glycine + H2O + 5,10-Methylenetetrahydrofolate  (cytosol)
   Genes: WP_005676072.1

3. Glycine C-acetyltransferase, EC 2.3.1.37
   Acetyl-CoA + Glycine <-> L-2-Amino-3-oxobutanoate + CoA  (cytosol)
   Genes: WP_005675854.1 or WP_032838171.1

4. D-serine dehydrogenase
   NADP+ + D-Serine <-> 2-Aminomalonate semialdehyde + H+ + NADPH  (cytosol)
   Genes: WP_005677877.1

5. L-serine dehydrogenase, EC 1.1.1.276
   NADP+ + L-Serine <-> 2-Aminomalonate semialdehyde + H+ + NADPH  (cytosol)
   Genes: WP_005677877.1

6. Glycerate kinase, EC 2.7.1.31
   ATP + (R)-Glycerate -> D-Glycerate 2-phosphate + ADP + H+  (cytosol)

7. Phosphoglycerate dehydrogenase, EC 1.1.1.95
   3-Phospho-D-glycerate + NAD+ -> 3-Phosphohydroxypyruvate + H+ + NADH  (cytosol)
   Genes: WP_005676329.1

8. Phosphoserine transaminase, EC 2.6.1.52
   3-Phosphohydroxypyruvate + L-Glutamate -> 2-Oxoglutarate + O-Phospho-L-serine  (cytosol)
   Genes: WP_005676331.1 or WP_005679598.1

9. Phosphoserine phosphatase (L-serine), EC 3.1.3.3
   H2O + O-Phospho-L-serine -> Phosphate + L-Serine  (cytosol)
   Genes: WP_005675883.1

10. L-serine deaminase, EC 4.3.1.19
   L-Serine -> Ammonium + Pyruvate  (cytosol)
   Genes: WP_005677626.1

Subsystem: Glycine and Serine Metabolism